One subsystem of filtered-Reactions.tbl (DriesClose/Validation-PaRMMoSaHN), a genome-scale metabolic model of an organism or community that the file does not name: 13 reactions and 4 genes.

1. 2-phospho-D-glycerate hydro-lyase (phosphoenolpyruvate-forming), EC 4.2.1.11
   2-Phospho-D-glycerate ⇌ H2O + Phosphoenolpyruvate  (cytosol)
   Genes: KMAKEL_01770 or KMAKEL_20325

2. ATP:pyruvate 2-O-phosphotransferase, EC 2.7.1.40
   H+ + ADP + Phosphoenolpyruvate → Pyruvate + ATP  (cytosol)
   Genes: KMAKEL_13510

3. pyruvate ferredoxin oxidoreductase, EC 1.2.7.1, 1.2.7.2
   CO2 + H+ + Acetyl-CoA + 2 Reducedferredoxin ⇌ Pyruvate + CoA + 2 Oxidizedferredoxin  (cytosol)
   Genes: KMAKEL_18850

4. PDH2, EC 1.2.7.1, 1.2.7.2
   Pyruvate + 2 H+ + CoA + FMN → CO2 + Acetyl-CoA + FMNH2  (cytosol)
   Genes: KMAKEL_18850

5. 2-oxobutanoate:ferredoxin 2-oxidoreductase (CoA-propionylating), EC 1.2.7.1, 1.2.7.2
   CoA + 2-Oxobutyrate + 2 Oxidizedferredoxin → CO2 + H+ + Propionyl-CoA + 2 Reducedferredoxin  (cytosol)
   Genes: KMAKEL_18850

6. GTP:pyruvate 2-O-phosphotransferase, EC 2.7.1.40
   H+ + Phosphoenolpyruvate + GDP → Pyruvate + GTP  (cytosol)
   Genes: KMAKEL_13510

7. CTP:pyruvate 2-O-phosphotransferase, EC 2.7.1.40
   H+ + Phosphoenolpyruvate + CDP → Pyruvate + CTP  (cytosol)
   Genes: KMAKEL_13510

8. UTP:pyruvate 2-O-phosphotransferase, EC 2.7.1.40
   H+ + UDP + Phosphoenolpyruvate → Pyruvate + UTP  (cytosol)
   Genes: KMAKEL_13510

9. ITP:pyruvate 2-O-phosphotransferase, EC 2.7.1.40
   H+ + Phosphoenolpyruvate + IDP → Pyruvate + ITP  (cytosol)
   Genes: KMAKEL_13510

10. dATP:pyruvate 2-O-phosphotransferase, EC 2.7.1.40
   H+ + Phosphoenolpyruvate + dADP → Pyruvate + dATP  (cytosol)
   Genes: KMAKEL_13510

11. dGTP:pyruvate 2-O-phosphotransferase, EC 2.7.1.40
   H+ + Phosphoenolpyruvate + dGDP → Pyruvate + dGTP  (cytosol)
   Genes: KMAKEL_13510

12. NTP:pyruvate O2-phosphotransferase, EC 2.7.1.40
   H+ + Phosphoenolpyruvate + NDP → Pyruvate + NTP  (cytosol)
   Genes: KMAKEL_13510

13. 3-Phospho-D-erythronate hydro-lyase, EC 4.2.1.11
   3-Phospho-D-erythronate ⇌ H2O + Phosphoenol-4-deoxy-3-tetrulosonate  (cytosol)
   Genes: KMAKEL_01770 or KMAKEL_20325

Subsystem: Entner-Doudoroff pathway II (non-phosphorylative)